Pathway: Metabolic pathways - Brachyistius frenatus (kelp perch) (part 3 of 12)
KEGG pathway bfre01100
Organism: Brachyistius frenatus (kelp perch) (Eukaryotes > Animals > Fishes > other Teleostei)
Genes are placed on KEGG's reference pathway by orthology. The organism may not use every step.

Heme biosynthesis, animals and fungi, glycine => heme (module M00868, complete in this genome):
5) Uroporphyrinogen III <=> Coproporphyrinogen III. Uroporphyrinogen III <=> Coproporphyrinogen III + 4 CO2 (R03197, EC 4.1.1.37). Catalysed by uroporphyrinogen decarboxylase: urod (138627461).
6) Coproporphyrinogen III <=> Protoporphyrinogen IX. Coproporphyrinogen III + Oxygen <=> Protoporphyrinogen IX + 2 CO2 + 2 H2O (R03220, EC 1.3.3.3). Catalysed by coproporphyrinogen III oxidase: cpox (138618786).
7) Protoporphyrinogen IX <=> Protoporphyrin. Protoporphyrinogen IX + 3 Oxygen <=> Protoporphyrin + 3 Hydrogen peroxide (R03222, EC 1.3.3.4). Catalysed by protoporphyrinogen/coproporphyrinogen III oxidase: ppox (138632004).
8) Protoporphyrin <=> Heme. Protoporphyrin + Fe2+ <=> Heme + 2 H+ (R00310, EC 4.98.1.1). Catalysed by protoporphyrin/coproporphyrin ferrochelatase: fech (138614741).

NAD biosynthesis, tryptophan => quinolinate => NAD (module M00912, complete in this genome):
1) L-Tryptophan <=> L-Formylkynurenine. L-Tryptophan + Oxygen <=> L-Formylkynurenine (R00678, EC 1.13.11.11, 1.13.11.52). Catalysed by tryptophan 2,3-dioxygenase: tdo2a (138622741); indoleamine 2,3-dioxygenase: ido1 (138621623).
2) L-Formylkynurenine <=> L-Kynurenine. L-Formylkynurenine + H2O <=> Formate + L-Kynurenine (R01959, EC 3.5.1.9). Catalysed by arylformamidase: afmid (138624668).
3) L-Kynurenine <=> 3-Hydroxy-L-kynurenine. L-Kynurenine + Oxygen + NADPH + H+ <=> 3-Hydroxy-L-kynurenine + NADP+ + H2O (R01960, EC 1.14.13.9). Catalysed by kynurenine 3-monooxygenase: kmo (138615981).
4) 3-Hydroxy-L-kynurenine <=> 3-Hydroxyanthranilate. 3-Hydroxy-L-kynurenine + H2O <=> 3-Hydroxyanthranilate + L-Alanine (R02668, EC 3.7.1.3). Catalysed by kynureninase: kynu (138635225).
5) 3-Hydroxyanthranilate <=> 2-Amino-3-carboxymuconate semialdehyde. 3-Hydroxyanthranilate + Oxygen <=> 2-Amino-3-carboxymuconate semialdehyde (R02665, EC 1.13.11.6). Catalysed by 3-hydroxyanthranilate 3,4-dioxygenase: haao (138637059).
6) 2-Amino-3-carboxymuconate semialdehyde <=> Quinolinate. Quinolinate + H2O <=> 2-Amino-3-carboxymuconate semialdehyde (R04293). Non-enzymatic.
7) Quinolinate <=> Nicotinate D-ribonucleotide. Nicotinate D-ribonucleotide + Diphosphate + CO2 <=> Quinolinate + 5-Phospho-alpha-D-ribose 1-diphosphate (R03348, EC 2.4.2.19). Catalysed by nicotinate-nucleotide pyrophosphorylase (carboxylating): 138634662.
8) Nicotinate D-ribonucleotide <=> Deamino-NAD+. ATP + Nicotinate D-ribonucleotide <=> Diphosphate + Deamino-NAD+ (R03005, EC 2.7.7.1, 2.7.7.18). Catalysed by nicotinamide mononucleotide adenylyltransferase: 138615395, nmnat3 (138625254), nmnat2 (138635387).
9) Deamino-NAD+ <=> NAD+. ATP + Deamino-NAD+ + L-Glutamine + H2O <=> AMP + Diphosphate + NAD+ + L-Glutamate (R00257, EC 6.3.5.1). Catalysed by NAD+ synthase (glutamine-hydrolysing): 138637222.

Ubiquinone biosynthesis, eukaryotes, 4-hydroxybenzoate + polyprenyl-PP => ubiquinone (module M00128, complete in this genome):
1) 4-Hydroxybenzoate + all-trans-Polyprenyl diphosphate <=> 4-Hydroxy-3-polyprenylbenzoate. all-trans-Polyprenyl diphosphate + 4-Hydroxybenzoate <=> 4-Hydroxy-3-polyprenylbenzoate + Diphosphate (R05000, EC 2.5.1.39). Catalysed by 4-hydroxybenzoate polyprenyltransferase: coq2 (138625545).
2) 4-Hydroxy-3-polyprenylbenzoate <=> 3,4-Dihydroxy-5-polyprenylbenzoate. 4-Hydroxy-3-polyprenylbenzoate + 2 Reduced [2Fe-2S] ferredoxin + Oxygen + 2 H+ <=> 3,4-Dihydroxy-5-polyprenylbenzoate + 2 Oxidized [2Fe-2S] ferredoxin + H2O (R08770, EC 1.14.15.45). Catalysed by 4-hydroxy-3-polyprenylbenzoate 5-hydroxylase / 2-methoxy-6-polyprenylphenol 4-hydroxylase: coq6 (138630551).
3) 3,4-Dihydroxy-5-polyprenylbenzoate <=> 3-Methoxy-4-hydroxy-5-polyprenylbenzoate. 3,4-Dihydroxy-5-polyprenylbenzoate + S-Adenosyl-L-methionine <=> 3-Methoxy-4-hydroxy-5-polyprenylbenzoate + S-Adenosyl-L-homocysteine (R08771, EC 2.1.1.114). Catalysed by polyprenyldihydroxybenzoate methyltransferase / 3-demethylubiquinol 3-O-methyltransferase: coq3 (138622937).
4) 3-Methoxy-4-hydroxy-5-polyprenylbenzoate <=> 2-Polyprenyl-6-methoxyphenol. 3-Methoxy-4-hydroxy-5-polyprenylbenzoate <=> 2-Polyprenyl-6-methoxyphenol + CO2 (R08772, EC 4.1.1.130). Catalysed by 4-hydroxy-3-methoxy-5-polyprenylbenzoate decarboxylase: coq4 (138630733).
5) 2-Polyprenyl-6-methoxyphenol <=> 2-Methoxy-6-all-trans-polyprenyl-1,4-benzoquinol. 2-Polyprenyl-6-methoxyphenol + 2 Reduced [2Fe-2S] ferredoxin + Oxygen + 2 H+ <=> 2-Methoxy-6-all-trans-polyprenyl-1,4-benzoquinol + 2 Oxidized [2Fe-2S] ferredoxin + H2O (R13426, EC 1.14.15.46). Catalysed by 4-hydroxy-3-polyprenylbenzoate 5-hydroxylase / 2-methoxy-6-polyprenylphenol 4-hydroxylase: coq6.
6) 2-Methoxy-6-all-trans-polyprenyl-1,4-benzoquinol <=> 5-Methoxy-2-methyl-3-(all-trans-polyprenyl)benzene-1,4-diol. S-Adenosyl-L-methionine + 2-Methoxy-6-all-trans-polyprenyl-1,4-benzoquinol <=> S-Adenosyl-L-homocysteine + 5-Methoxy-2-methyl-3-(all-trans-polyprenyl)benzene-1,4-diol (R09737, EC 2.1.1.201). Catalysed by 2-methoxy-6-polyprenyl-1,4-benzoquinol methylase: coq5 (138631414).
7) 5-Methoxy-2-methyl-3-(all-trans-polyprenyl)benzene-1,4-diol => 2-Polyprenyl-3-methyl-6-methoxy-1,4-benzoquinone. Reaction R13456. No gene is listed for this step.
8) 2-Polyprenyl-3-methyl-6-methoxy-1,4-benzoquinone <=> 2-Polyprenyl-3-methyl-5-hydroxy-6-methoxy-1,4-benzoquinone. 2-Polyprenyl-3-methyl-6-methoxy-1,4-benzoquinone + NADH + Oxygen <=> 2-Polyprenyl-3-methyl-5-hydroxy-6-methoxy-1,4-benzoquinone + NAD+ + H2O (R13408, EC 1.14.13.253). Catalysed by 3-demethoxyubiquinone 3-hydroxylase (NADH): coq7 (138624691).
9) 2-Polyprenyl-3-methyl-5-hydroxy-6-methoxy-1,4-benzoquinone <=> Ubiquinone. 2-Polyprenyl-3-methyl-5-hydroxy-6-methoxy-1,4-benzoquinone + S-Adenosyl-L-methionine <=> Ubiquinone + S-Adenosyl-L-homocysteine (R08781, EC 2.1.1.64). Catalysed by polyprenyldihydroxybenzoate methyltransferase / 3-demethylubiquinol 3-O-methyltransferase: coq3.

Tryptophan metabolism, tryptophan => kynurenine => 2-aminomuconate (module M00038, complete in this genome):
1) L-Tryptophan <=> L-Formylkynurenine. Reaction R00678 (tdo2a, ido1), as in step 1 of module M00912.
2) L-Formylkynurenine <=> L-Kynurenine. Reaction R01959 (afmid), as in step 2 of module M00912.
3) L-Kynurenine <=> 3-Hydroxy-L-kynurenine. Reaction R01960 (kmo), as in step 3 of module M00912.
4) 3-Hydroxy-L-kynurenine <=> 3-Hydroxyanthranilate. Reaction R02668 (kynu), as in step 4 of module M00912.
5) 3-Hydroxyanthranilate <=> 2-Amino-3-carboxymuconate semialdehyde. Reaction R02665 (haao), as in step 5 of module M00912.
6) 2-Amino-3-carboxymuconate semialdehyde <=> 2-Aminomuconate semialdehyde. 2-Amino-3-carboxymuconate semialdehyde <=> 2-Aminomuconate semialdehyde + CO2 (R04323, EC 4.1.1.45). Catalysed by aminocarboxymuconate-semialdehyde decarboxylase: acmsd (138621084).
7) 2-Aminomuconate semialdehyde <=> 2-Aminomuconate. 2-Aminomuconate semialdehyde + NAD+ + H2O <=> 2-Aminomuconate + H+ + NADH (R03889, EC 1.2.1.32). Catalysed by aminomuconate-semialdehyde dehydrogenase: aldh8a1 (138635877).

Purine degradation, xanthine => urea (module M00546, complete in this genome):
1) Xanthine <=> Urate. Reaction R02103 (xdh), as in step 7 of module M00958. Alternatively: Reaction R02107 (xdh), as in step 7 of module M00958.
2) Urate <=> 5-Hydroxyisourate. Urate + Oxygen + H2O <=> 5-Hydroxyisourate + Hydrogen peroxide (R02106, EC 1.7.3.3). Catalysed by urate oxidase: uox (138618759).
3) 5-Hydroxyisourate <=> 5-Hydroxy-2-oxo-4-ureido-2,5-dihydro-1H-imidazole-5-carboxylate. 5-Hydroxyisourate + H2O <=> 5-Hydroxy-2-oxo-4-ureido-2,5-dihydro-1H-imidazole-5-carboxylate (R06601, EC 3.5.2.17). Catalysed by 5-hydroxyisourate hydrolase: uraha (138618092), 138630290.
4) 5-Hydroxy-2-oxo-4-ureido-2,5-dihydro-1H-imidazole-5-carboxylate <=> (S)-Allantoin. 5-Hydroxy-2-oxo-4-ureido-2,5-dihydro-1H-imidazole-5-carboxylate <=> (S)-Allantoin + CO2 (R06604, EC 4.1.1.97). Catalysed by 2-oxo-4-hydroxy-4-carboxy-5-ureidoimidazoline decarboxylase: urad (138623775).
5) (S)-Allantoin <=> Allantoate. (S)-Allantoin + H2O <=> Allantoate (R02425, EC 3.5.2.5). Catalysed by allantoinase: 138624101.
6) Allantoate <=> Urea. Allantoate + H2O <=> (S)-Ureidoglycolate + Urea (R02422, EC 3.5.3.4). Catalysed by allantoicase: allc (138614184).

Steroid hormone biosynthesis, cholesterol => pregnenolone => progesterone (module M00107, complete in this genome):
1) Cholesterol <=> 20alpha-Hydroxycholesterol. Cholesterol + Oxygen + 2 H+ + 2 Reduced adrenal ferredoxin <=> 20alpha-Hydroxycholesterol + H2O + 2 Oxidized adrenal ferredoxin (R01454, EC 1.14.15.6). Catalysed by cholesterol monooxygenase (side-chain-cleaving): cyp11a1.2 (138626804).
2) 20alpha-Hydroxycholesterol <=> 20alpha,22beta-Dihydroxycholesterol. 20alpha-Hydroxycholesterol + Oxygen + 2 Reduced adrenal ferredoxin + 2 H+ <=> 20alpha,22beta-Dihydroxycholesterol + H2O + 2 Oxidized adrenal ferredoxin (R04854, EC 1.14.15.6). Catalysed by cholesterol monooxygenase (side-chain-cleaving): cyp11a1.2.
3) From the substrate of step 1: Cholesterol <=> 22(R)-Hydroxycholesterol. Cholesterol + Oxygen + 2 Reduced adrenal ferredoxin + 2 H+ <=> 22(R)-Hydroxycholesterol + H2O + 2 Oxidized adrenal ferredoxin (R02723, EC 1.14.15.6). Catalysed by cholesterol monooxygenase (side-chain-cleaving): cyp11a1.2.
4) 22(R)-Hydroxycholesterol <=> 20alpha,22beta-Dihydroxycholesterol. 22(R)-Hydroxycholesterol + Oxygen + 2 Reduced adrenal ferredoxin + 2 H+ <=> 20alpha,22beta-Dihydroxycholesterol + H2O + 2 Oxidized adrenal ferredoxin (R04855, EC 1.14.15.6). Catalysed by cholesterol monooxygenase (side-chain-cleaving): cyp11a1.2.
5) 20alpha,22beta-Dihydroxycholesterol <=> Pregnenolone. 20alpha,22beta-Dihydroxycholesterol + Oxygen + 2 Reduced adrenal ferredoxin + 2 H+ <=> 4-Methylpentanal + Pregnenolone + 2 H2O + 2 Oxidized adrenal ferredoxin (R03933, EC 1.14.15.6). Catalysed by cholesterol monooxygenase (side-chain-cleaving): cyp11a1.2.
6) Pregnenolone <=> Progesterone. Pregnenolone + NAD+ <=> Progesterone + NADH + H+ (R02216, EC 1.1.1.145, 5.3.3.1). Catalysed by 3beta-hydroxy-Delta5-steroid dehydrogenase / steroid Delta-isomerase: hsd3b1 (138629583).

C19/C18-Steroid hormone biosynthesis, pregnenolone => androstenedione => estrone (module M00110, complete in this genome):
1) Pregnenolone <=> 17alpha-Hydroxypregnenolone. Pregnenolone + [Reduced NADPH---hemoprotein reductase] + Oxygen <=> 17alpha-Hydroxypregnenolone + [Oxidized NADPH---hemoprotein reductase] + H2O (R03783, EC 1.14.14.19). Catalysed by steroid 17alpha-monooxygenase / 17alpha-hydroxyprogesterone deacetylase: cyp17a1 (138614574), cyp17a2 (138636408).
2) 17alpha-Hydroxypregnenolone <=> Dehydroepiandrosterone. 17alpha-Hydroxypregnenolone + [Reduced NADPH---hemoprotein reductase] + Oxygen <=> Dehydroepiandrosterone + Acetate + [Oxidized NADPH---hemoprotein reductase] + H2O (R08517, EC 1.14.14.32). Catalysed by steroid 17alpha-monooxygenase / 17alpha-hydroxyprogesterone deacetylase: cyp17a1, cyp17a2.
3) Dehydroepiandrosterone <=> Androstenedione. Dehydroepiandrosterone + NAD+ <=> Androstenedione + NADH + H+ (R01837, EC 1.1.1.145, 5.3.3.1). Catalysed by 3beta-hydroxy-Delta5-steroid dehydrogenase / steroid Delta-isomerase: hsd3b1.
4) Androstenedione <=> 19-Hydroxyandrost-4-ene-3,17-dione. Androstenedione + [Reduced NADPH---hemoprotein reductase] + Oxygen <=> 19-Hydroxyandrost-4-ene-3,17-dione + [Oxidized NADPH---hemoprotein reductase] + H2O (R01840, EC 1.14.14.14). Catalysed by aromatase: cyp19a1a (138625045), cyp19a1b (138626514).
5) 19-Hydroxyandrost-4-ene-3,17-dione <=> 19-Oxoandrost-4-ene-3,17-dione. 19-Hydroxyandrost-4-ene-3,17-dione + [Reduced NADPH---hemoprotein reductase] + Oxygen <=> 19-Oxoandrost-4-ene-3,17-dione + [Oxidized NADPH---hemoprotein reductase] + 2 H2O (R04759, EC 1.14.14.14). Catalysed by aromatase: cyp19a1a, cyp19a1b.
6) 19-Oxoandrost-4-ene-3,17-dione <=> Estrone. 19-Oxoandrost-4-ene-3,17-dione + Oxygen + [Reduced NADPH---hemoprotein reductase] <=> Estrone + Formate + [Oxidized NADPH---hemoprotein reductase] + H2O (R02351, EC 1.14.14.14). Catalysed by aromatase: cyp19a1a, cyp19a1b.

Pyrimidine degradation, uracil => beta-alanine, thymine => 3-aminoisobutanoate (module M00046, complete in this genome):
1) Uracil <=> 5,6-Dihydrouracil. 5,6-Dihydrouracil + NADP+ <=> Uracil + NADPH + H+ (R00978, EC 1.3.1.2). Catalysed by dihydropyrimidine dehydrogenase (NADP+): dpydb (138631121).
2) 5,6-Dihydrouracil <=> 3-Ureidopropionate. 5,6-Dihydrouracil + H2O <=> 3-Ureidopropionate (R02269, EC 3.5.2.2). Catalysed by dihydropyrimidinase: dpys (138622931).
3) 3-Ureidopropionate <=> beta-Alanine. 3-Ureidopropionate + H2O <=> beta-Alanine + CO2 + Ammonia (R00905, EC 3.5.1.6). Catalysed by beta-ureidopropionase: upb1 (138622672).
4) New starting compound: Thymine <=> (R)-5,6-Dihydrothymine. (R)-5,6-Dihydrothymine + NADP+ <=> Thymine + NADPH + H+ (R01415, EC 1.3.1.2). Catalysed by dihydropyrimidine dehydrogenase (NADP+): dpydb.
5) (R)-5,6-Dihydrothymine <=> (R)-3-Ureidoisobutyrate. (R)-5,6-Dihydrothymine + H2O <=> (R)-3-Ureidoisobutyrate (R03055, EC 3.5.2.2). Catalysed by dihydropyrimidinase: dpys.
6) (R)-3-Ureidoisobutyrate <=> (R)-3-Amino-2-methylpropanoate. (R)-3-Ureidoisobutyrate + H2O <=> (R)-3-Amino-2-methylpropanoate + CO2 + Ammonia (R04666, EC 3.5.1.6). Catalysed by beta-ureidopropionase: upb1.

C5 isoprenoid biosynthesis, mevalonate pathway (module M00095, complete in this genome):
1) Acetyl-CoA <=> Acetoacetyl-CoA. Reaction R00238 (acat1, acat2, acaa2, hadhb, acaa1), as in step 28 of module M00087.
2) Acetoacetyl-CoA + Acetyl-CoA <=> (S)-3-Hydroxy-3-methylglutaryl-CoA. (S)-3-Hydroxy-3-methylglutaryl-CoA + CoA <=> Acetyl-CoA + H2O + Acetoacetyl-CoA (R01978, EC 2.3.3.10). Catalysed by hydroxymethylglutaryl-CoA synthase: hmgcs1 (138637124).
3) (S)-3-Hydroxy-3-methylglutaryl-CoA <=> (R)-Mevalonate. Reaction R02082. No gene is listed for this step.
4) (R)-Mevalonate <=> (R)-5-Phosphomevalonate. ATP + (R)-Mevalonate <=> ADP + (R)-5-Phosphomevalonate (R02245, EC 2.7.1.36). Catalysed by mevalonate kinase: mvk (138627282).
5) (R)-5-Phosphomevalonate <=> (R)-5-Diphosphomevalonate. ATP + (R)-5-Phosphomevalonate <=> ADP + (R)-5-Diphosphomevalonate (R03245, EC 2.7.4.2). Catalysed by phosphomevalonate kinase: pmvk (138633805).
6) (R)-5-Diphosphomevalonate <=> Isopentenyl diphosphate. ATP + (R)-5-Diphosphomevalonate <=> ADP + Orthophosphate + Isopentenyl diphosphate + CO2 (R01121, EC 4.1.1.33). Catalysed by diphosphomevalonate decarboxylase: mvda (138618094).
7) Isopentenyl diphosphate <=> Dimethylallyl diphosphate (R01123, EC 5.3.3.2). Catalysed by isopentenyl-diphosphate Delta-isomerase: idi1 (138620640).

Tetrahydrobiopterin biosynthesis, GTP => BH4 (module M00842, complete in this genome):
1) GTP <=> Formamidopyrimidine nucleoside triphosphate. GTP + H2O <=> Formamidopyrimidine nucleoside triphosphate (R00428, EC 3.5.4.16). Catalysed by GTP cyclohydrolase IA: gch1 (138624848), gch2 (138629418).
2) Formamidopyrimidine nucleoside triphosphate <=> 2,5-Diaminopyrimidine nucleoside triphosphate. Formamidopyrimidine nucleoside triphosphate + H2O <=> 2,5-Diaminopyrimidine nucleoside triphosphate + Formate (R05046, EC 3.5.4.16). Catalysed by GTP cyclohydrolase IA: gch1, gch2.
3) 2,5-Diaminopyrimidine nucleoside triphosphate <=> 2,5-Diamino-6-(5'-triphosphoryl-3',4'-trihydroxy-2'-oxopentyl)-amino-4-oxopyrimidine (R05048, EC 3.5.4.16). Catalysed by GTP cyclohydrolase IA: gch1, gch2.
4) 2,5-Diamino-6-(5'-triphosphoryl-3',4'-trihydroxy-2'-oxopentyl)-amino-4-oxopyrimidine <=> 7,8-Dihydroneopterin 3'-triphosphate. 7,8-Dihydroneopterin 3'-triphosphate + H2O <=> 2,5-Diamino-6-(5'-triphosphoryl-3',4'-trihydroxy-2'-oxopentyl)-amino-4-oxopyrimidine (R04639, EC 3.5.4.16). Catalysed by GTP cyclohydrolase IA: gch1, gch2.
5) 7,8-Dihydroneopterin 3'-triphosphate <=> 6-Pyruvoyltetrahydropterin. 7,8-Dihydroneopterin 3'-triphosphate <=> 6-Pyruvoyltetrahydropterin + Triphosphate (R04286, EC 4.2.3.12). Catalysed by 6-pyruvoyltetrahydropterin/6-carboxytetrahydropterin synthase: pts (138626868).
6) 6-Pyruvoyltetrahydropterin <=> Tetrahydrobiopterin. Tetrahydrobiopterin + 2 NADP+ <=> 6-Pyruvoyltetrahydropterin + 2 NADPH + 2 H+ (R08208, EC 1.1.1.153). Catalysed by sepiapterin reductase: spra (138614584), sprb (138621356).

C19-Steroid hormone biosynthesis, pregnenolone => testosterone => dihydrotestosterone (module M00976, complete in this genome):
1) Pregnenolone <=> 17alpha-Hydroxypregnenolone. Reaction R03783 (cyp17a1, cyp17a2), as in step 1 of module M00110.
2) 17alpha-Hydroxypregnenolone <=> Dehydroepiandrosterone. Reaction R08517 (cyp17a1, cyp17a2), as in step 2 of module M00110.
3) Dehydroepiandrosterone <=> Androstenedione. Reaction R01837 (hsd3b1), as in step 3 of module M00110.
4) Androstenedione <=> Testosterone. Testosterone + NAD+ <=> Androstenedione + NADH + H+ (R01836, EC 1.1.1.239). Catalysed by 17beta-estradiol 17-dehydrogenase / 3alpha(17beta)-hydroxysteroid dehydrogenase (NAD+): hsd17b2 (138631763); 17beta-estradiol 17-dehydrogenase / 3alpha(17beta)-hydroxysteroid dehydrogenase (NAD+) / 3-oxoacyl-[acyl-carrier protein] reductase alpha subunit: hsd17b8 (138614663). Alternatively: Testosterone + NADP+ <=> Androstenedione + NADPH + H+ (R01838, EC 1.1.1.64). Catalysed by testosterone 17beta-dehydrogenase (NADP+): hsd17b3 (138621458).
5) Testosterone <=> Dihydrotestosterone. Dihydrotestosterone + NADP+ <=> Testosterone + NADPH + H+ (R02497, EC 1.3.1.22). Catalysed by 3-oxo-5-alpha-steroid 4-dehydrogenase 1: srd5a1 (138623759); 3-oxo-5-alpha-steroid 4-dehydrogenase 2: srd5a2a (138634875); 3-oxo-5-alpha-steroid 4-dehydrogenase 3 / polyprenol reductase: srd5a3 (138621295).

C21-Steroid hormone biosynthesis, progesterone => cortisol/cortisone (module M00109, complete in this genome):
1) Progesterone <=> 17alpha-Hydroxyprogesterone. Progesterone + [Reduced NADPH---hemoprotein reductase] + Oxygen <=> 17alpha-Hydroxyprogesterone + [Oxidized NADPH---hemoprotein reductase] + H2O (R02211, EC 1.14.14.19). Catalysed by steroid 17alpha-monooxygenase / 17alpha-hydroxyprogesterone deacetylase: cyp17a1, cyp17a2.
2) 17alpha-Hydroxyprogesterone <=> 11-Deoxycortisol. 17alpha-Hydroxyprogesterone + [Reduced NADPH---hemoprotein reductase] + Oxygen <=> 11-Deoxycortisol + [Oxidized NADPH---hemoprotein reductase] + H2O (R03326, EC 1.14.14.16). Catalysed by steroid 21-monooxygenase: cyp21a2 (138619253).
3) 11-Deoxycortisol <=> Cortisol. 11-Deoxycortisol + 2 Reduced ferredoxin + Oxygen + 2 H+ <=> Cortisol + 2 Oxidized ferredoxin + H2O (R02843, EC 1.14.15.4). Catalysed by steroid 11beta-monooxygenase: cyp11c1 (138619392).
4) Cortisol <=> Cortisone. Cortisol + NAD+ <=> Cortisone + NADH + H+ (R02834, EC 1.1.1.-). Catalysed by corticosteroid 11-beta-dehydrogenase isozyme 2: hsd11b2 (138614749). Alternatively: Cortisol + NADP+ <=> Cortisone + NADPH + H+ (R02836, EC 1.1.1.146). Catalysed by corticosteroid 11-beta-dehydrogenase isozyme 1: hsd11b1la (138618861).

Urea cycle (module M00029, complete in this genome):
1) Ammonia <=> Carbamoyl phosphate. 2 ATP + Ammonia + CO2 + H2O <=> 2 ADP + Orthophosphate + Carbamoyl phosphate (R00149, EC 6.3.4.16). Catalysed by carbamoyl-phosphate synthase (ammonia): cps1 (138620898).
2) Carbamoyl phosphate + L-Ornithine <=> L-Citrulline. Carbamoyl phosphate + L-Ornithine <=> Orthophosphate + L-Citrulline (R01398, EC 2.1.3.3). Catalysed by ornithine carbamoyltransferase: otc (138629708).
3) L-Citrulline + L-Aspartate <=> N-(L-Arginino)succinate. ATP + L-Citrulline + L-Aspartate <=> AMP + Diphosphate + N-(L-Arginino)succinate (R01954, EC 6.3.4.5). Catalysed by argininosuccinate synthase: ass1 (138630754).
4) N-(L-Arginino)succinate <=> L-Arginine + Fumarate. N-(L-Arginino)succinate <=> Fumarate + L-Arginine (R01086, EC 4.3.2.1). Catalysed by argininosuccinate lyase: asl (138633189).
5) L-Arginine <=> L-Ornithine + Urea. L-Arginine + H2O <=> L-Ornithine + Urea (R00551, EC 3.5.3.1). Catalysed by arginase: arg1 (138614340), arg2 (138628517).

Guanine ribonucleotide biosynthesis, IMP => GDP,GTP (module M00050, complete in this genome):
1) IMP <=> Xanthosine 5'-phosphate. IMP + NAD+ + H2O <=> Xanthosine 5'-phosphate + NADH + H+ (R01130, EC 1.1.1.205). Catalysed by IMP dehydrogenase: impdh2 (138618266), impdh1a (138628239), 138631053.
2) Xanthosine 5'-phosphate <=> GMP. ATP + Xanthosine 5'-phosphate + Ammonia <=> AMP + Diphosphate + GMP (R01230, EC 6.3.5.2). Catalysed by GMP synthase (glutamine-hydrolysing): gmps (138624590). Alternatively: ATP + Xanthosine 5'-phosphate + L-Glutamine + H2O <=> AMP + Diphosphate + GMP + L-Glutamate (R01231, EC 6.3.5.2). Catalysed by GMP synthase (glutamine-hydrolysing): gmps.
3) GMP <=> GDP. ATP + GMP <=> ADP + GDP (R00332, EC 2.7.4.8). Catalysed by guanylate kinase: guk1a (138617304), guk1b (138621234).
4) GDP <=> GTP. ATP + GDP <=> ADP + GTP (R00330, EC 2.7.4.6). Catalysed by nucleoside-diphosphate kinase: 138614441, nme6 (138619857), nme4 (138622377), nme7 (138624138), nme3 (138627718), 138631236; adenylate/nucleoside-diphosphate kinase: ak9 (138619795).

Pyrimidine ribonucleotide biosynthesis, UMP => UDP/UTP,CDP/CTP (module M00052, complete in this genome):
1) UMP <=> UDP. ATP + UMP <=> ADP + UDP (R00158, EC 2.7.4.14). Catalysed by UMP-CMP kinase: cmpk1 (138629065).
2) UDP <=> UTP. ATP + UDP <=> ADP + UTP (R00156, EC 2.7.4.6). Catalysed by nucleoside-diphosphate kinase: 138614441, nme6, nme4, nme7, nme3, 138631236; adenylate/nucleoside-diphosphate kinase: ak9.
3) UTP <=> CTP. ATP + UTP + Ammonia <=> ADP + Orthophosphate + CTP (R00571, EC 6.3.4.2). Catalysed by CTP synthase: ctps1b (138624007), ctps1a (138628468). Alternatively: ATP + UTP + L-Glutamine + H2O <=> ADP + Orthophosphate + CTP + L-Glutamate (R00573, EC 6.3.4.2). Catalysed by CTP synthase: ctps1b, ctps1a.
4) CTP <=> CDP. ATP + CDP <=> ADP + CTP (R00570, EC 2.7.4.6). Catalysed by nucleoside-diphosphate kinase: 138614441, nme6, nme4, nme7, nme3, 138631236; adenylate/nucleoside-diphosphate kinase: ak9.

C1-unit interconversion, eukaryotes (module M00141, complete in this genome):
1) Tetrahydrofolate <=> 5,10-Methylenetetrahydrofolate. 5,10-Methylenetetrahydrofolate + Glycine + H2O <=> Tetrahydrofolate + L-Serine (R00945, EC 2.1.2.1). Catalysed by glycine hydroxymethyltransferase: shmt2 (138616594), 138618223, shmt1 (138622508).
2) 5,10-Methylenetetrahydrofolate <=> 5,10-Methenyltetrahydrofolate. 5,10-Methylenetetrahydrofolate + NADP+ <=> 5,10-Methenyltetrahydrofolate + NADPH (R01220, EC 1.5.1.5). Catalysed by methylenetetrahydrofolate dehydrogenase (NADP+) / methenyltetrahydrofolate cyclohydrolase / formyltetrahydrofolate synthetase: 138636311. Alternatively: 5,10-Methylenetetrahydrofolate + NAD+ <=> 5,10-Methenyltetrahydrofolate + NADH (R01218, EC 1.5.1.15). Catalysed by methylenetetrahydrofolate dehydrogenase(NAD+) / 5,10-methenyltetrahydrofolate cyclohydrolase: 138626321, mthfd2 (138634556).
3) 5,10-Methenyltetrahydrofolate <=> 10-Formyltetrahydrofolate. 5,10-Methenyltetrahydrofolate + H2O <=> 10-Formyltetrahydrofolate + H+ (R01655, EC 3.5.4.9). Catalysed by methylenetetrahydrofolate dehydrogenase (NADP+) / methenyltetrahydrofolate cyclohydrolase / formyltetrahydrofolate synthetase: 138636311; methylenetetrahydrofolate dehydrogenase(NAD+) / 5,10-methenyltetrahydrofolate cyclohydrolase: 138626321, mthfd2.
4) 10-Formyltetrahydrofolate <=> Tetrahydrofolate. Tetrahydrofolate + Formate + ATP <=> ADP + Orthophosphate + 10-Formyltetrahydrofolate (R00943, EC 6.3.4.3). Catalysed by methylenetetrahydrofolate dehydrogenase (NADP+) / methenyltetrahydrofolate cyclohydrolase / formyltetrahydrofolate synthetase: 138636311; monofunctional C1-tetrahydrofolate synthase, mitochondrial: mthfd1l (138622764).

Catecholamine biosynthesis, tyrosine => dopamine => noradrenaline => adrenaline (module M00042, complete in this genome):
1) L-Tyrosine <=> 3,4-Dihydroxy-L-phenylalanine. L-Tyrosine + Oxygen <=> 3,4-Dihydroxy-L-phenylalanine + H2O (R00731, EC 1.14.18.1). Catalysed by tyrosinase: tyr (138616792), 138634949. Alternatively: Tetrahydrobiopterin + L-Tyrosine + Oxygen <=> 3,4-Dihydroxy-L-phenylalanine + Dihydrobiopterin + H2O (R01815, EC 1.14.16.2). Catalysed by tyrosine 3-monooxygenase: th2 (138621989), th (138622797).
2) 3,4-Dihydroxy-L-phenylalanine <=> Dopamine. 3,4-Dihydroxy-L-phenylalanine <=> Dopamine + CO2 (R02080, EC 4.1.1.28). Catalysed by aromatic-L-amino-acid/L-tryptophan decarboxylase: ddc (138617758).
3) Dopamine <=> L-Noradrenaline. Dopamine + 2 Ascorbate + Oxygen <=> L-Noradrenaline + 2 Monodehydroascorbate + H2O (R02535, EC 1.14.17.1). Catalysed by dopamine beta-monooxygenase: dbh (138623742).
4) L-Noradrenaline <=> L-Adrenaline. S-Adenosyl-L-methionine + L-Noradrenaline <=> S-Adenosyl-L-homocysteine + L-Adrenaline (R02533, EC 2.1.1.28). Catalysed by phenylethanolamine N-methyltransferase: 138616729.

Pentose phosphate pathway, oxidative phase, glucose-6P => ribulose-5P (module M00006, complete in this genome):
1) beta-D-Glucose 6-phosphate <=> D-Glucono-1,5-lactone 6-phosphate. beta-D-Glucose 6-phosphate + NADP+ <=> D-Glucono-1,5-lactone 6-phosphate + NADPH + H+ (R02736, EC 1.1.1.363, 1.1.1.49). Catalysed by glucose-6-phosphate 1-dehydrogenase: 138635467; hexose-6-phosphate dehydrogenase: h6pd (138616458). Alternatively: beta-D-Glucose 6-phosphate + NAD+ <=> D-Glucono-1,5-lactone 6-phosphate + NADH + H+ (R10907, EC 1.1.1.363). Catalysed by glucose-6-phosphate 1-dehydrogenase: 138635467.
2) D-Glucono-1,5-lactone 6-phosphate <=> 6-Phospho-D-gluconate. D-Glucono-1,5-lactone 6-phosphate + H2O <=> 6-Phospho-D-gluconate (R02035, EC 3.1.1.31). Catalysed by 6-phosphogluconolactonase: pgls (138623458); hexose-6-phosphate dehydrogenase: h6pd.
3) 6-Phospho-D-gluconate <=> D-Ribulose 5-phosphate. 6-Phospho-D-gluconate + NADP+ <=> D-Ribulose 5-phosphate + CO2 + NADPH + H+ (R01528, EC 1.1.1.44). Catalysed by 6-phosphogluconate dehydrogenase: pgd (138615401). Alternatively: 6-Phospho-D-gluconate + NAD+ <=> D-Ribulose 5-phosphate + CO2 + NADH + H+ (R10221, EC 1.1.1.343). Catalysed by 6-phosphogluconate dehydrogenase: pgd.

Coenzyme A biosynthesis, pantothenate => CoA (module M00120, complete in this genome):
1) Pantothenate <=> D-4'-Phosphopantothenate. ATP + Pantothenate <=> ADP + D-4'-Phosphopantothenate (R03018, EC 2.7.1.33). Catalysed by type II pantothenate kinase: pank2 (138628614), pank1a (138628927).
2) D-4'-Phosphopantothenate <=> (R)-4'-Phosphopantothenoyl-L-cysteine. ATP + D-4'-Phosphopantothenate + L-Cysteine <=> AMP + Diphosphate + (R)-4'-Phosphopantothenoyl-L-cysteine (R04230, EC 6.3.2.51). Catalysed by phosphopantothenate---cysteine ligase (ATP): ppcs (138616494).
3) (R)-4'-Phosphopantothenoyl-L-cysteine <=> Pantetheine 4'-phosphate. (R)-4'-Phosphopantothenoyl-L-cysteine <=> Pantetheine 4'-phosphate + CO2 (R03269, EC 4.1.1.36). Catalysed by phosphopantothenoylcysteine decarboxylase: ppcdc (138626815).
4) Pantetheine 4'-phosphate <=> Dephospho-CoA. ATP + Pantetheine 4'-phosphate <=> Diphosphate + Dephospho-CoA (R03035, EC 2.7.7.3). Catalysed by phosphopantetheine adenylyltransferase / dephospho-CoA kinase: coasy (138617083).
5) Dephospho-CoA <=> CoA. ATP + Dephospho-CoA <=> ADP + CoA (R00130, EC 2.7.1.24). Catalysed by dephospho-CoA kinase: dcakd (138617109); phosphopantetheine adenylyltransferase / dephospho-CoA kinase: coasy.

Sphingosine biosynthesis (module M00099, complete in this genome):
1) Palmitoyl-CoA <=> 3-Dehydrosphinganine. Palmitoyl-CoA + L-Serine <=> 3-Dehydrosphinganine + CoA + CO2 (R01281, EC 2.3.1.50). Catalysed by serine palmitoyltransferase: sptlc3 (138616079), sptlc2b (138623543), sptlc1 (138632036), 138633481.
2) 3-Dehydrosphinganine <=> Sphinganine. Sphinganine + NADP+ <=> 3-Dehydrosphinganine + NADPH + H+ (R02978, EC 1.1.1.102). Catalysed by 3-dehydrosphinganine reductase: kdsr (138617233).
3) Sphinganine <=> Dihydroceramide. Acyl-CoA + Sphinganine <=> CoA + Dihydroceramide (R06517, EC 2.3.1.291, 2.3.1.297, 2.3.1.298, 2.3.1.299). Catalysed by sphingoid base N-stearoyltransferase: cers1 (138621215); sphingoid base N-palmitoyltransferase: cers5 (138616637), cers6 (138623172), 138636353; very-long-chain ceramide synthase: 138621225; very-long-chain ceramide synthase / ultra-long-chain ceramide synthase: cers3b (138628219), cers3a (138628429).
4) Dihydroceramide <=> N-Acylsphingosine. Dihydroceramide + 2 Ferrocytochrome b5 + Oxygen + 2 H+ <=> N-Acylsphingosine + 2 Ferricytochrome b5 + 2 H2O (R06519, EC 1.14.19.17). Catalysed by sphingolipid 4-desaturase/C4-monooxygenase: degs2 (138632519), degs1 (138635213).
5) N-Acylsphingosine <=> Sphingosine. N-Acylsphingosine + H2O <=> Fatty acid + Sphingosine (R01494, EC 3.5.1.23). Catalysed by alkaline ceramidase: acer2 (138630785), acer1 (138632487); acid ceramidase: asah1b (138615534); neutral ceramidase: asah2 (138614341).

N-glycan precursor trimming (module M00073, complete in this genome):
1) (Glc)3 (GlcNAc)2 (Man)9 (Asn)1 <=> (Glc)2 (GlcNAc)2 (Man)9 (Asn)1. H2O + G00009 <=> beta-D-Glucose + G00171 (R05979, EC 3.2.1.106). Catalysed by mannosyl-oligosaccharide glucosidase: mogs (138630820).
2) (Glc)2 (GlcNAc)2 (Man)9 (Asn)1 <=> (Glc)1 (GlcNAc)2 (Man)9 (Asn)1. H2O + G00171 <=> D-Glucose + G00010 (R05980, EC 3.2.1.207). Catalysed by mannosyl-oligosaccharide alpha-1,3-glucosidase: ganabb (138618613).
3) (Glc)1 (GlcNAc)2 (Man)9 (Asn)1 <=> (GlcNAc)2 (Man)9 (Asn)1. H2O + G00010 <=> D-Glucose + G00011 (R05981, EC 3.2.1.207). Catalysed by mannosyl-oligosaccharide alpha-1,3-glucosidase: ganabb.
4) (GlcNAc)2 (Man)9 (Asn)1 <=> (GlcNAc)2 (Man)8 (Asn)1. H2O + G00011 <=> D-Mannose + G10694 (R06722, EC 3.2.1.209). Catalysed by endoplasmic reticulum Man9GlcNAc2 1,2-alpha-mannosidase: man1b1a (138625002), man1b1b (138633704).
5) (GlcNAc)2 (Man)8 (Asn)1 <=> (GlcNAc)2 (Man)5 (Asn)1. G10694 + 3 H2O <=> G00012 + 3 D-Mannose (R12479, EC 3.2.1.113). Catalysed by mannosyl-oligosaccharide alpha-1,2-mannosidase: 138623970, man1a2 (138629599), man1a1 (138633069).

Keratan sulfate degradation (module M00079, complete in this genome):
1) Keratan sulfate <=> (Gal)2 (GlcNAc)2 (S)3. Reaction R07805. No gene is listed for this step.
2) (Gal)2 (GlcNAc)2 (S)3 <=> (Gal)2 (GlcNAc)2 (S)2. G01945 + H2O <=> G01977 + Sulfate (R07806, EC 3.1.6.4). Catalysed by N-acetylgalactosamine-6-sulfatase: galns (138620478).
3) (Gal)2 (GlcNAc)2 (S)2 <=> (Gal)1 (GlcNAc)2 (S)2. G01977 + H2O <=> G13073 + D-Galactose (R07807, EC 3.2.1.23). Catalysed by beta-galactosidase: glb1 (138630828).
4) (Gal)1 (GlcNAc)2 (S)2 <=> (Gal)1 (GlcNAc)2 (S)1. G13073 + H2O <=> G13074 + Sulfate (R07808, EC 3.1.6.14). Catalysed by N-acetylglucosamine-6-sulfatase: gnsb, gnsa.
5) (Gal)1 (GlcNAc)2 (S)1 <=> (Gal)1 (GlcNAc)1 (S)1. G13074 + H2O <=> G01391 + N-Acetyl-D-glucosamine (R07809, EC 3.2.1.52). Catalysed by hexosaminidase: hexb (138622223), hexa (138626811).
- Alternative to steps 4-5: (Gal)1 (GlcNAc)2 (S)2 <=> (Gal)1 (GlcNAc)1 (S)1. G13073 + H2O <=> G01391 + N-Acetyl-D-glucosamine 6-sulfate (R07810, EC 3.2.1.52). Catalysed by hexosaminidase: hexb, hexa.

Molybdenum cofactor biosynthesis, GTP => molybdenum cofactor (module M00880, complete in this genome):
1) GTP <=> (8S)-3',8-Cyclo-7,8-dihydroguanosine 5'-triphosphate. GTP + S-Adenosyl-L-methionine + Reduced acceptor <=> (8S)-3',8-Cyclo-7,8-dihydroguanosine 5'-triphosphate + 5'-Deoxyadenosine + L-Methionine + Acceptor (R09394, EC 4.1.99.22). Catalysed by GTP 3',8-cyclase / cyclic pyranopterin monophosphate synthase: mocs1 (138635007).
2) (8S)-3',8-Cyclo-7,8-dihydroguanosine 5'-triphosphate <=> Precursor Z. (8S)-3',8-Cyclo-7,8-dihydroguanosine 5'-triphosphate + H2O <=> Precursor Z + Diphosphate (R11372, EC 4.6.1.17). Catalysed by GTP 3',8-cyclase / cyclic pyranopterin monophosphate synthase: mocs1.
3) Precursor Z <=> Molybdopterin. Precursor Z + 2 Thiocarboxy-[sulfur-carrier protein] <=> Molybdopterin + 2 Sulfur-carrier protein (R09395, EC 2.8.1.12). Catalysed by molybdopterin synthase catalytic subunit: 138622269.
4) Molybdopterin <=> Adenylated molybdopterin. ATP + Molybdopterin <=> Diphosphate + Adenylated molybdopterin (R09726, EC 2.7.7.75). Catalysed by gephyrin: gphnb (138626716), gphna (138632120).
5) Adenylated molybdopterin <=> Molybdoenzyme molybdenum cofactor. Adenylated molybdopterin + Molybdate <=> Molybdoenzyme molybdenum cofactor + AMP + H2O (R09735, EC 2.10.1.1). Catalysed by gephyrin: gphnb, gphna.

Pyrimidine deoxyribonucleotide biosynthesis, UDP => dTTP (module M00938, complete in this genome):
1) UDP <=> dUDP. Reaction R02018. No gene is listed for this step.
2) dUDP <=> dUTP. ATP + dUDP <=> ADP + dUTP (R02331, EC 2.7.4.6). Catalysed by nucleoside-diphosphate kinase: 138614441, nme6, nme4, nme7, nme3, 138631236; adenylate/nucleoside-diphosphate kinase: ak9.
3) dUTP <=> dUMP. dUTP + H2O <=> dUMP + Diphosphate (R02100, EC 3.6.1.23). Catalysed by dUTP diphosphatase: dut (138625042).
4) dUMP <=> dTMP. dUMP + 5,10-Methylenetetrahydrofolate <=> Dihydrofolate + dTMP (R02101, EC 2.1.1.45). Catalysed by thymidylate synthase: tyms (138619692).
5) dTMP <=> dTDP. ATP + dTMP <=> ADP + dTDP (R02094, EC 2.7.4.9). Catalysed by dTMP kinase: dtymk (138624099).
6) dTDP <=> dTTP. ATP + dTDP <=> ADP + dTTP (R02093, EC 2.7.4.6). Catalysed by nucleoside-diphosphate kinase: 138614441, nme6, nme4, nme7, nme3, 138631236; adenylate/nucleoside-diphosphate kinase: ak9.

Guanine ribonucleotide degradation, GMP => Urate (module M00959, complete in this genome):
1) GMP <=> Guanosine. GMP + H2O <=> Guanosine + Orthophosphate (R01227, EC 3.1.3.5). Catalysed by 5'-nucleotidase: nt5c2a, 138615045, nt5c2l1, nt5c1aa, nt5c2b, 138626095, 138626700, 138632956; 5'-nucleotidase: 138633037.
